One subsystem of filtered-Reactions.tbl (DriesClose/Validation-PaRMMoSaHN), a genome-scale metabolic model of an organism or community that the file does not name: 5 reactions and 6 genes.

- H2O + 2 ATP + L-Glutamine + H2CO3 => 2 H+ + 2 ADP + Phosphate + L-Glutamate + Carbamoylphosphate in the cytosol. hydrogen-carbonate:L-glutamine amido-ligase (ADP-forming, carbamate-phosphorylating) (EC 6.3.5.5, 2.7.2.9), encoded by (KMAKEL_05115 or KMAKEL_11735 or KMAKEL_12710) and KMAKEL_05120.
- Carbamoylphosphate + Ornithine => H+ + Phosphate + Citrulline in the cytosol. Carbamoyl-phosphate:L-ornithine carbamoyltransferase (EC 2.1.3.3), no gene assigned.
- ATP + L-Aspartate + Citrulline => 2 H+ + AMP + PPi + L-Argininosuccinate in the cytosol. L-Citrulline:L-aspartate ligase (AMP-forming) (EC 6.3.4.5), encoded by KMAKEL_05600.
- L-Argininosuccinate <=> Fumarate + L-Arginine in the cytosol. 2-(Nomega-L-arginino)succinate arginine-lyase (fumarate-forming) (EC 4.3.2.1), encoded by KMAKEL_01325.
- NH3 + 2 ATP + H2CO3 => 2 H+ + 2 ADP + Phosphate + Carbamoylphosphate in the cytosol. rxn07456 (EC 6.3.5.5, 2.7.2.9), encoded by (KMAKEL_05115 or KMAKEL_11735 or KMAKEL_12710) and KMAKEL_05120.

Genes: KMAKEL_05115, KMAKEL_11735, KMAKEL_12710, KMAKEL_05120, KMAKEL_01325, KMAKEL_05600

Subsystem: L-arginine biosynthesis IV (archaebacteria)